One subsystem of SRR9220693.asm1 (Gibbons-Lab/2021_microbiome_course_data), a genome-scale metabolic model of an organism or community that the file does not name: 5 reactions and 3 genes.
The model file names no subsystems; reactions are grouped by the subsystem or pathway that their identifiers have in BiGG, VMH, KEGG or MetaCyc, so a group may be only a fragment of its pathway.

1. CELBt2
   Cellobiose [extracellular space] + H+ [extracellular space] → Cellobiose [cytosol] + H+ [cytosol]
   Genes: k141_2_8

2. GALt2_3
   Beta D-Galactose [extracellular space] + H+ [extracellular space] → Beta D-Galactose [cytosol] + H+ [cytosol]
   Genes: k141_2_8

3. GLCAt2
   Alpha D-glucose [extracellular space] + H+ [extracellular space] → Alpha D-glucose [cytosol] + H+ [cytosol]
   Genes: k141_2_8

4. D sorbitol transport in via proton symport
   H+ [extracellular space] + D-Sorbitol [extracellular space] → H+ [cytosol] + D-Sorbitol [cytosol]
   Genes: k141_2_8 or k141_8_43

5. XANt3
   Uracil [extracellular space] + Xanthine [extracellular space] → Uracil [cytosol] + Xanthine [cytosol]
   Genes: k141_25_162

Subsystem: Secondary transporters